Cardiolipin Biosynthesis CL(18:2(9Z,11Z)/16:0/20:4(5Z,8Z,11Z,14Z)/18:2(9Z,12Z)) (SMP0216444)

Organism: Homo sapiens
Category: Metabolite Pathway / Metabolic

Description:
Cardiolipin (CL) is an important component of the inner mitochondrial membrane where it constitutes about 20% of the total lipid composition. It is essential for the optimal function of numerous enzymes that are involved in mitochondrial energy metabolism (Wikipedia). Cardiolipin biosynthesis occurs mainly in the mitochondria, but there also exists an alternative synthesis route for CDP-diacylglycerol that takes place in the endoplasmic reticulum. This second route may supplement this pathway. All membrane-localized enzymes are coloured dark green in the image. First, dihydroxyacetone phosphate (or glycerone phosphate) from glycolysis is used by the cytosolic enzyme glycerol-3-phosphate dehydrogenase [NAD(+)] to synthesize sn-glycerol 3-phosphate. Second, the mitochondrial outer membrane enzyme glycerol-3-phosphate acyltransferase esterifies an acyl-group to the sn-1 position of sn-glycerol 3-phosphate to form 1-acyl-sn-glycerol 3-phosphate (lysophosphatidic acid or LPA). Third, the enzyme 1-acyl-sn-glycerol-3-phosphate acyltransferase converts LPA into phosphatidic acid (PA or 1,2-diacyl-sn-glycerol 3-phosphate) by esterifying an acyl-group to the sn-2 position of the glycerol backbone. PA is then transferred to the inner mitochondrial membrane to continue cardiolipin synthesis. Fourth, magnesium-dependent phosphatidate cytidylyltransferase catalyzes the conversion of PA into CDP-diacylglycerol. Fifth, CDP-diacylglycerol--glycerol-3-phosphate 3-phosphatidyltransferase synthesizes phosphatidylglycerophosphate (PGP). Sixth, phosphatidylglycerophosphatase and protein-tyrosine phosphatase dephosphorylates PGP to form phosphatidylglycerol (PG). Last, cardiolipin synthase catalyzes the synthesis of cardiolipin by transferring a phosphatidyl group from a second CDP-diacylglycerol to PG. It requires a divalent metal cation cofactor.

Reactions among these elements:
1. Dihydroxyacetone phosphate + NADH => Glycerol 3-phosphate + NAD; enzyme: Glycerol-3-phosphate dehydrogenase [NAD(+)], cytoplasmic (GPD1)

Proteins:
Glycerol-3-phosphate dehydrogenase [NAD(+)], cytoplasmic (GPD1, P21695); 1-Acyl-sn-glycerol-3-phosphate acyltransferase epsilon (AGPAT5, Q9NUQ2); Phosphatidate cytidylyltransferase 2 (CDS2, O95674); CDP-diacylglycerol--glycerol-3-phosphate 3-phosphatidyltransferase, mitochondrial (PGS1, Q32NB8); Phosphatidylglycerophosphatase and protein-tyrosine phosphatase 1 (PTPMT1, Q8WUK0); Cardiolipin synthase (CRLS1, Q9UJA2); Glycerol-3-phosphate acyltransferase

Genes in the diagram:
GPAM

Metabolites:
(9Z,11Z)-Octadecadienoyl-CoA; CDP-DG(20:4(5Z,8Z,11Z,14Z)/18:2(9Z,12Z)); Coenzyme A; Cytidine monophosphate; Cytidine triphosphate; Dihydroxyacetone phosphate; Glycerol 3-phosphate; Hydrogen Ion; NAD; NADH; PG(16:0/16:0); Phosphate; Pyrophosphate; Water

References:
PMID 16678169, PMID 21173190, PMID 22409430, PMID 18238778, PMID 16460752, PMID 24549054, PMID 7772607, PMID 14702039, PMID 17974005